Organism: Spirosoma linguale DSM 74
Category: Metabolite Pathway / Metabolic
Propagated by homology from SMP0002125

Description:
The degradation of methylglyoxal starts with methylglyoxal being degraded by interacting with glutathione and a glyoxalase resulting in the release of a (R)-S-lactoylglutatione. This compound in turn reacts with a water molecule through a glyoxalase II resulting in the releas of glutathione, a hydrogen ion and an R-lactate. The R-lactate in turn reacts with an ubiquinone through a D-lactate dehydrogenase resulting in the release of an ubiquinol and a pyruvate which can then be incorporated the pyruvate metabolism

Pathway: Methylglyoxal Degradation I (SMP0295776)